One subsystem of Genome-scale model of Yarrowia lipolytica W29 (yhong075-sketch/iyali26_gem), a genome-scale metabolic model of Yarrowia lipolytica: 11 reactions and 11 genes.

1. 5-oxo-L-proline amidohydrolase (ATP-hydrolysing), EC 3.5.2.9
   2 H2O + ATP + 5-oxoproline -> phosphate + L-glutamate + ADP  (cytoplasm)
   Genes: YALI1_E03039g [YALI1E03039g]
   Rhea 10348, 10349; KEGG R00251; MetaNetX MNXR138674

2. gamma-glutamylcysteine synthetase, EC 6.3.2.2
   L-glutamate + ATP + L-cysteine -> H+_p+1 + phosphate + ADP + L-gamma-glutamyl-L-cysteine  (cytoplasm)
   Genes: YALI1_E35520g [YALI1E35520g]
   Rhea 13285, 13286; KEGG R00894; MetaNetX MNXR100074

3. glutathione oxidoreductase, EC 1.8.1.7
   H+_p+1 + NADPH + glutathione disulfide -> NADP(+)_C21H28N7O17P3 + 2 glutathione  (cytoplasm)
   Genes: YALI1_B17838g [YALI1B17838g] or (YALI1_C06951g [YALI1C06951g] and COBRAProtein374 [YALI1E21406g])
   Rhea 11740, 11741; KEGG R00115; MetaNetX MNXR100098

4. g-glutamyltransferase, EC 2.3.2.2
   L-alanine + glutathione -> L-cysteinylglycine + L-gamma-glutamyl-L-alanine  (cytoplasm)
   Genes: YALI1_C15945g [YALI1C15945g]
   MetaNetX MNXR145135

5. glutathione gamma-glutamylaminopeptidase, EC 3.4.19.13, 2.3.2.2, 3.4.19.-
   H2O + glutathione <-> L-glutamate + L-cysteinylglycine  (cytoplasm)
   Genes: YALI1_C15945g [YALI1C15945g] or YALI1_C28621g [YALI1C28621g]
   Rhea 28807, 28808; KEGG R00494; MetaNetX MNXR100136

6. glutathione peridoxase, EC 1.11.1.9
   hydrogen peroxide + 2 glutathione <-> 2 H2O + glutathione disulfide  (cytoplasm)
   Genes: YALI1_C06951g [YALI1C06951g] or YALI1_E02906g [YALI1E02906g]
   Rhea 16833, 16834; KEGG R00274; MetaNetX MNXR100446

7. glutathione gamma-glutamylaminopeptidase, EC 2.3.2.2, 3.4.19.-, 3.4.19.13
   H2O + glutathione -> L-glutamate + Cys-Gly  (cytoplasm)
   Genes: YALI1_C15945g [YALI1C15945g] or YALI1_C28621g [YALI1C28621g]
   Rhea 28807, 28808; KEGG R00494; MetaNetX MNXR100136

8. L-cysteinylglycine dipeptidase, EC 3.4.11.1, 3.4.13.18, 3.4.11.-, 3.4.11.2, 3.4.13.-, 3.4.11.23
   H2O + Cys-Gly <-> L-glycine + L-cysteine  (cytoplasm)
   Genes: YALI1_F23706g [YALI1F23706g]
   Rhea 28783, 28784; KEGG R00899; MetaNetX MNXR95828

9. glutathione synthetase, EC 6.3.2.3
   ATP + L-glycine + L-gamma-glutamyl-L-cysteine + H+_p+1 -> phosphate + ADP + glutathione  (cytoplasm)
   Genes: YALI1_C25029g [YALI1C25029g]
   Rhea 13557, 13558; KEGG R00497; MetaNetX MNXR100450

10. glutathione oxidoreductase, EC 1.8.1.7
   H+_p+1 + NADPH + glutathione disulfide -> NADP(+)_C21H28N7O17P3 + 2 glutathione  (mitochondria)
   Genes: COBRAProtein374 [YALI1E21406g] and YALI1_F28092g [YALI1F28092g]
   Rhea 11740, 11741; KEGG R00115; MetaNetX MNXR100098

11. glutathione peroxidase, mitochondria, EC 1.11.1.9
   hydrogen peroxide + 2 glutathione <-> 2 H2O + glutathione disulfide  (mitochondria)
   Genes: YALI1_F28092g [YALI1F28092g]
   MetaNetX MNXR157924

Genes: YALI1_C15945g, YALI1_E35520g, YALI1_B17838g, YALI1_C06951g, COBRAProtein374, YALI1_F28092g, YALI1_E02906g, YALI1_C25029g, YALI1_E03039g, YALI1_C28621g, YALI1_F23706g

Subsystem: Glutathione metabolism